A KEGG organism pathway
Organism: Brevibacillus sp. NSP2.1 (Prokaryotes > Bacteria > Bacilli > Brevibacillus)
Projected from a reference pathway through KEGG orthologs, so not all of it need apply to this organism.
Only part of this genome's gene assignments is listed here.

Interactions and regulation (reference wiring, genes placed by orthology)
* Sulfate/Thiosulfate is linked to cysT (relation type not given).
* Orthophosphate is linked to the complex of pstA + pstC (relation type not given).
* L-Aspartate/L-Glutamate/L-Glutamine is linked to M655_021420 [peb1B] (relation type not given).
* Fe3+ is linked to the complex of M655_006890 [afuB]/M655_025945 [afuB] + M655_025950 [afuA] (relation type not given).
* Molybdate is linked to modA (relation type not given).
* L-Cystine is linked to M655_007520 [tcyA] (relation type not given).
* Maltose/Maltodextrin is linked to ugpC (relation type not given).
* Galactose oligosaccharide/Cyclomaltodextrin/Maltodextrin is linked to ugpC (relation type not given).
* L-Valine/L-Leucine/L-Isoleucine is linked to the complex of M655_021070 [livF] + M655_003450 [livK]/M655_021075 [livK] (relation type not given).
* Melibiose/Raffinose/Isomaltotriose is linked to ugpC (relation type not given).
* Mannitol/D-Sorbitol is linked to ugpC (relation type not given).
* D-Methionine is linked to the complex of M655_001515 [metN] + M655_014105 [metI] (relation type not given).
* Sucrose/Maltose/alpha,alpha-Trehalose is linked to ugpC (relation type not given).
* Oligopeptide is linked to the complex of M655_018770 [oppF] + M655_014325 [oppD] + M655_015750 [oppB] + M655_007325 [oppA]/M655_025505 [oppA] (relation type not given).
* Dipeptide is linked to the complex of M655_027260 [dppD] + M655_027270 [dppB1] (relation type not given).
* Nickel(2+) is linked to nikA (relation type not given).
* Cellobiose is linked to ugpC (relation type not given).
* alpha-1,5-L-Arabinobiose/alpha-1,5-L-Arabinotriose/alpha-1,5-L-Arabinotetraose is linked to ugpC (relation type not given).
* Chitobiose is linked to ugpC (relation type not given).
* Manganese is linked to M655_020050 [mntA] (relation type not given).
* Coelichelin/Fe-enterobactin is linked to M655_013375 [fagD] (relation type not given).
* D-Glucose/D-Mannose is linked to ugpC (relation type not given).
* Adenosine/Inosine/Uridine is linked to the complex of M655_002135 [nupC] + M655_002130 [nupB] (relation type not given).
* Cobalt ion is linked to the complex of cbiQ + M655_004790 [cbiN] (relation type not given).
* Nickel is linked to cbiQ (relation type not given).
* Biotin is linked to M655_022480 [bioY] (relation type not given).
* Biotin is linked to the complex of M655_014735 [ecfT] + M655_022480 [bioY] (relation type not given).
* sn-Glycerol 3-phosphate is linked to M655_002190 [ugpB] (relation type not given).

Genes
* M655_021070: ABC transporter ATP-binding protein [K01996]
* M655_003450: branched-chain amino acid ABC transporter substrate-binding protein [K01999]
* M655_021075: ABC transporter substrate-binding protein [K01999]
* cbiQ (M655_004795): cobalt/nickel transport system permease protein [K02008]
* M655_004790: energy-coupling factor ABC transporter substrate-binding protein [K02009]
* M655_006890: iron ABC transporter permease [K02011]
* M655_025945: iron ABC transporter permease [K02011]
* M655_025950: ABC transporter substrate-binding protein [K02012]
* modA (M655_016230): molybdate transport system substrate-binding protein [K02020]
* pstC (M655_025450): phosphate transport system permease protein [K02037]
* pstA (M655_025445): phosphate transport system permease protein [K02038]
* cysT (M655_014820): sulfate/thiosulfate transport system permease protein [K02046]
* M655_001515: methionine ABC transporter ATP-binding protein [K02071]
* M655_014105: ABC transporter permease [K02072]
* M655_007520: amino acid ABC transporter substrate-binding protein [K02424]
* M655_022480: biotin transporter BioY [K03523]
* M655_002190: ABC transporter substrate-binding protein [K05813]
* M655_021420: amino acid ABC transporter permease [K10040]
* ugpC (M655_017090): multiple sugar transport system ATP-binding protein [K10112; EC 7.5.2.-]
* M655_018770: ATP-binding cassette domain-containing protein [K10823]
* M655_007325: peptide ABC transporter substrate-binding protein [K15580]
* M655_025505: peptide ABC transporter substrate-binding protein [K15580]
* M655_015750: ABC transporter permease [K15581]
* M655_014325: ABC transporter ATP-binding protein [K15583]
* nikA (M655_026365): nickel transport system substrate-binding protein [K15584]
* M655_027270: ABC transporter permease [K16200]
* M655_027260: ABC transporter ATP-binding protein [K16202]
* M655_014735: energy-coupling factor transporter transmembrane protein EcfT [K16785]
* lsa (M655_014235): lincosamide and streptogramin A transport system ATP-binding/permease protein [K19350]
* M655_020050: metal ABC transporter ATP-binding protein [K19973; EC 7.2.2.5]
* M655_014825: sulfate ABC transporter substrate-binding protein [K23163]
* M655_002130: ABC transporter permease [K23535]
* M655_002135: ABC transporter permease [K23536]
* M655_013375: ABC transporter substrate-binding protein [K25286]

Name of this pathway: ABC transporters - Brevibacillus sp. NSP2.1
KEGG pathway brep02010
Class: Environmental Information Processing > Membrane transport

The ATP-binding cassette (ABC) transporters form one of the largest known protein families, and are widespread in bacteria, archaea, and eukaryotes. They couple ATP hydrolysis to active transport of a wide variety of substrates such as ions, sugars, lipids, sterols, peptides, proteins, and drugs. The structure of a prokaryotic ABC transporter usually consists of three components; typically two integral membrane proteins each having six transmembrane segments, two peripheral proteins that bind and hydrolyze ATP, and a periplasmic (or lipoprotein) substrate-binding protein. Many of the genes for the three components form operons as in fact observed in many bacterial and archaeal genomes. On the other hand, in a typical eukaryotic ABC transporter, the membrane spanning protein and the ATP-binding protein are fused, forming a multi-domain protein with the membrane-spanning domain (MSD) and the nucleotide-binding domain (NBD).
